109328.8 (emmamglass/ProbioticsAndWomensHealth): Drug metabolism - other enzymes
Organism: Leptotrichia trevisanii
8 reactions and 9 genes.
The model file names no subsystems; reactions are grouped by the subsystem or pathway that their identifiers have in BiGG, VMH, KEGG or MetaCyc, so a group may be only a fragment of its pathway.
Gene identifiers with a prefix, such as lte:JMUB4039_0979, appear to be sequence matches in KEGG and can belong to other species.

- Floxuridine + ATP <=> 5-Fluorodeoxyuridine monophosphate + ADP + H+ in the cytosol. ATP:5-fluorodeoxyuridine 5'-phosphotransferase (EC 2.7.1.21), encoded by lte:JMUB4039_0979.
- 5-Fluorouridine + ATP <=> 5-Fluorouridine monophosphate + ADP + H+ in the cytosol. ATP:5-fluorouridine 5'-phosphotransferase (EC 2.7.1.48), encoded by lte:JMUB4039_1252.
- 6-Methylmercaptopurine + PRPP <=> 6-Methylthioinosine-5'-monophosphate + PPi + H+ in the cytosol. 6-Methylthiopurine 5'-Monophosphate Ribonucleotide:Diphosphate Phospho-D-Ribosyltransferase (EC 2.4.2.8), encoded by lte:JMUB4039_1169.
- Mercaptopurine + PRPP <=> 6-Thioinosine 5'-monophosphate + PPi + H+ in the cytosol. 6-Thioinosine 5'-Monophosphate:Diphosphate Phospho-D-Ribosyltransferase (EC 2.4.2.8), encoded by lte:JMUB4039_1169.
- H2O + NAD + 6-Thioinosine 5'-monophosphate <=> 6-Thioxanthine 5'-monophosphate + NADH + H+ in the cytosol. 6-thioinosine 5'-monophosphate:NAD+ oxidoreductase (EC 1.1.1.205), encoded by lte:JMUB4039_1808 or ebv:F0358_08260.
- 6-Thioxanthine 5'-monophosphate + H2O + ATP + L-Glutamine <=> 6-Thioguanosine monophosphate + PPi + AMP + L-Glutamate + 3 H+ in the cytosol. 6-Thioxanthine 5'-Monophosphate:L-Glutamine Amido-Ligase (Amp-Forming) (EC 6.3.5.2), encoded by lsz:JCM16776_0247 or lhg:JMUB5056_1914 or lte:JMUB4039_0314.
- Thioguanine + PRPP <=> PPi + H+ + 6-Thioguanosine monophosphate in the cytosol. 6-Thioguanosine Monophosphate:Diphosphate Phospho-D-Ribosyltransferase (EC 2.4.2.8), encoded by lte:JMUB4039_1169.
- 5'-Deoxy-5-fluorocytidine + H2O + H+ <=> Doxifluridine + NH3 in the cytosol. 5'-deoxy-5-fluorocytidine aminohydrolase (EC 3.5.4.5), encoded by lte:JMUB4039_1461.

Genes: lte:JMUB4039_0979, lte:JMUB4039_1252, lsz:JCM16776_0247, lhg:JMUB5056_1914, lte:JMUB4039_0314, lte:JMUB4039_1169, lte:JMUB4039_1461, lte:JMUB4039_1808, ebv:F0358_08260